Model Exported from COBRA Toolbox (duartetorreserick/Genome-scale_metabolic_reconstruction): Inositol phosphate metabolism
Organism: an organism or community that the file does not name
14 reactions and 54 genes.
The model file names no subsystems; reactions are grouped by the subsystem or pathway that their identifiers have in BiGG, VMH, KEGG or MetaCyc, so a group may be only a fragment of its pathway.

1. 3.1.3.56-RXN (_3.1.3.56-RXN)
   H2O + D-myo-inositol (1,4,5)-trisphosphate => phosphate + D-myo-inositol (1,4)-bisphosphate  (cytosol)
   Genes: G_PHVUL.003G228700 [PHVUL.003G228700] or G_PHVUL.003G074300 [PHVUL.003G074300] or G_PHVUL.002G005300 [PHVUL.002G005300]
   Rhea 19798; KEGG R03394

2. 3.1.3.57-RXN (_3.1.3.57-RXN)
   H2O + D-myo-inositol (1,4)-bisphosphate => phosphate + 1D-myo-inositol 4-monophosphate  (cytosol)
   Genes: G_PHVUL.002G190600 [PHVUL.002G190600]
   Rhea 15554; KEGG R03393

3. 2.7.1.134-RXN (_2.7.1.134-RXN)
   ATP + D-myo-inositol (3,4,5,6)-tetrakisphosphate => H+ + ADP + D-myo-inositol 1,3,4,5,6-pentakisphosphate  (cytosol)
   Genes: G_PHVUL.003G284100 [PHVUL.003G284100] or G_PHVUL.003G200900 [PHVUL.003G200900] or G_PHVUL.009G113600 [PHVUL.009G113600] or G_PHVUL.007G047700 [PHVUL.007G047700]
   Rhea 12453; KEGG R03479

4. 2.7.1.139-RXN (_2.7.1.139-RXN), EC 2.7.1.159
   ATP + D-myo-inositol (1,3,4)-trisphosphate => H+ + ADP + D-myo-inositol (1,3,4,5)-tetrakisphosphate  (cytosol)
   Genes: G_PHVUL.003G284100 [PHVUL.003G284100] or G_PHVUL.003G200900 [PHVUL.003G200900] or G_PHVUL.009G113600 [PHVUL.009G113600] or G_PHVUL.007G047700 [PHVUL.007G047700] or G_PHVUL.001G232000 [PHVUL.001G232000] or G_PHVUL.002G139700 [PHVUL.002G139700]
   Rhea 13254; KEGG R03428

5. 2.7.1.151-RXN (_2.7.1.151-RXN)
   ATP + D-myo-inositol (1,4,5)-trisphosphate => H+ + ADP + D-myo-inositol (1,4,5,6)-tetrakisphosphate  (cytosol)
   Genes: G_PHVUL.011G214900 [PHVUL.011G214900]
   Rhea 17718; KEGG R05800

6. 1-PHOSPHATIDYLINOSITOL-KINASE-RXN (_1-PHOSPHATIDYLINOSITOL-KINASE-RXN), EC 2.7.1.67
   ATP + a 1-phosphatidyl-1D-myo-inositol => H+ + ADP + a 1-phosphatidyl-1D-myo-inositol 4-phosphate  (cytosol)
   Genes: G_PHVUL.010G114500 [PHVUL.010G114500] or G_PHVUL.003G037500 [PHVUL.003G037500] or G_PHVUL.009G052900 [PHVUL.009G052900] or G_PHVUL.009G149800 [PHVUL.009G149800] or G_PHVUL.009G009000 [PHVUL.009G009000] or G_PHVUL.008G025300 [PHVUL.008G025300] or G_PHVUL.001G117800 [PHVUL.001G117800] or G_PHVUL.006G113400 [PHVUL.006G113400] or G_PHVUL.002G271500 [PHVUL.002G271500] or G_PHVUL.002G299000 [PHVUL.002G299000] or G_PHVUL.002G165100 [PHVUL.002G165100]
   Rhea 19878; KEGG R03361

7. 2.7.1.68-RXN (_2.7.1.68-RXN)
   ATP + a 1-phosphatidyl-1D-myo-inositol 4-phosphate => H+ + ADP + a 1-phosphatidyl-1D-myo-inositol 4,5-bisphosphate  (cytosol)
   Genes: G_PHVUL.010G044000 [PHVUL.010G044000] or G_PHVUL.003G226200 [PHVUL.003G226200] or G_PHVUL.009G157200 [PHVUL.009G157200] or G_PHVUL.009G123000 [PHVUL.009G123000] or G_PHVUL.009G121200 [PHVUL.009G121200] or G_PHVUL.005G026200 [PHVUL.005G026200] or G_PHVUL.011G206300 [PHVUL.011G206300] or G_PHVUL.011G180000 [PHVUL.011G180000] or G_PHVUL.008G138500 [PHVUL.008G138500] or G_PHVUL.008G166900 [PHVUL.008G166900] or G_PHVUL.007G020500 [PHVUL.007G020500] or G_PHVUL.007G152000 [PHVUL.007G152000] or G_PHVUL.007G233500 [PHVUL.007G233500] or G_PHVUL.001G123800 [PHVUL.001G123800] or G_PHVUL.001G181400 [PHVUL.001G181400] or G_PHVUL.006G214700 [PHVUL.006G214700] or G_PHVUL.006G002100 [PHVUL.006G002100] or G_PHVUL.002G250000 [PHVUL.002G250000] or G_PHVUL.002G277600 [PHVUL.002G277600]
   Rhea 14426; KEGG R03469

8. 2.7.1.153-RXN (_2.7.1.153-RXN)
   ATP + a 1-phosphatidyl-1D-myo-inositol 4,5-bisphosphate => H+ + ADP + 1-phosphatidyl-1D-myo-inositol 3,4,5-trisphosphate  (cytosol)
   Rhea 21293; KEGG R04545

9. 3.1.3.67-RXN (_3.1.3.67-RXN)
   H2O + 1-phosphatidyl-1D-myo-inositol 3,4,5-trisphosphate => phosphate + a 1-phosphatidyl-1D-myo-inositol 4,5-bisphosphate  (cytosol)
   Genes: G_PHVUL.008G036300 [PHVUL.008G036300] or G_PHVUL.007G038300 [PHVUL.007G038300] or G_PHVUL.002G015700 [PHVUL.002G015700]
   Rhea 25018; KEGG R04513

10. 2.7.1.154-RXN (_2.7.1.154-RXN)
   ATP + a 1-phosphatidyl-1D-myo-inositol 4-phosphate => H+ + ADP + a 1-phosphatidyl-1D-myo-inositol 3,4-bisphosphate  (cytosol)
   Rhea 18374; KEGG R05795

11. 3.1.3.66-RXN (_3.1.3.66-RXN)
   H2O + a 1-phosphatidyl-1D-myo-inositol 3,4-bisphosphate => phosphate + a 1-phosphatidyl-1D-myo-inositol 3-phosphate  (cytosol)
   Genes: G_PHVUL.003G269400 [PHVUL.003G269400] or G_PHVUL.008G097750 [PHVUL.008G097750] or G_PHVUL.008G097800 [PHVUL.008G097800] or G_PHVUL.002G115600 [PHVUL.002G115600]
   Rhea 17194; KEGG R07299

12. 2.7.1.150-RXN (_2.7.1.150-RXN)
   ATP + a 1-phosphatidyl-1D-myo-inositol 3-phosphate => H+ + ADP + 1-phosphatidyl-1D-myo-inositol 3,5-bisphosphate  (cytosol)
   Genes: G_PHVUL.010G123500 [PHVUL.010G123500] or G_PHVUL.003G127000 [PHVUL.003G127000] or G_PHVUL.007G087000 [PHVUL.007G087000] or G_PHVUL.002G092900 [PHVUL.002G092900]
   Rhea 13610; KEGG R05802

13. 1-PHOSPHATIDYLINOSITOL-3-KINASE-RXN (_1-PHOSPHATIDYLINOSITOL-3-KINASE-RXN), EC 2.7.1.137
   ATP + a 1-phosphatidyl-1D-myo-inositol => H+ + ADP + a 1-phosphatidyl-1D-myo-inositol 3-phosphate  (cytosol)
   Genes: G_PHVUL.003G290900 [PHVUL.003G290900] or G_PHVUL.002G070100 [PHVUL.002G070100]
   Rhea 12710; KEGG R03362

14. 2.7.1.149-RXN (_2.7.1.149-RXN)
   ATP + a 1-phosphatidyl-1D-myo-inositol 5-phosphate => H+ + ADP + a 1-phosphatidyl-1D-myo-inositol 4,5-bisphosphate  (cytosol)
   Rhea 12281; KEGG R05803